Carbon fixation in photosynthetic organisms - Synechocystis sp. IPPAS B-1465
KEGG pathway syo00710
Organism: Synechocystis sp. IPPAS B-1465 (Prokaryotes > Bacteria > Cyanobacteriota > Synechocystis)
Derived from the reference map by orthology, which does not show that the pathway is active here.
Class: Metabolism > Energy metabolism

## Reductive pentose phosphate cycle (Calvin cycle) (module M00165, complete in this genome)
1. CO2 + D-Ribulose 1,5-bisphosphate => 3-Phospho-D-glycerate. D-Ribulose 1,5-bisphosphate + CO2 + H2O <=> 2 3-Phospho-D-glycerate (R00024, EC 4.1.1.39). Catalysed by ribulose-bisphosphate carboxylase large chain: rbcL (C7I86_11625); ribulose-bisphosphate carboxylase small chain: C7I86_11635.
2. 3-Phospho-D-glycerate => 3-Phospho-D-glyceroyl phosphate. ATP + 3-Phospho-D-glycerate <=> ADP + 3-Phospho-D-glyceroyl phosphate (R01512, EC 2.7.2.3). Catalysed by phosphoglycerate kinase: pgk (C7I86_10170).
3. 3-Phospho-D-glyceroyl phosphate => D-Glyceraldehyde 3-phosphate. D-Glyceraldehyde 3-phosphate + Orthophosphate + NAD+ <=> 3-Phospho-D-glyceroyl phosphate + NADH + H+ (R01061, EC 1.2.1.12, 1.2.1.59). Catalysed by glyceraldehyde 3-phosphate dehydrogenase (phosphorylating): gap (C7I86_05365); glyceraldehyde-3-phosphate dehydrogenase (NAD(P)+) (phosphorylating): gap (C7I86_15305). Alternatively: D-Glyceraldehyde 3-phosphate + Orthophosphate + NADP+ <=> 3-Phospho-D-glyceroyl phosphate + NADPH + H+ (R01063, EC 1.2.1.59). Catalysed by glyceraldehyde-3-phosphate dehydrogenase (NAD(P)+) (phosphorylating): gap.
4. D-Glyceraldehyde 3-phosphate <=> Glycerone phosphate (R01015, EC 5.3.1.1). Catalysed by triosephosphate isomerase (TIM): C7I86_11380.
5. D-Glyceraldehyde 3-phosphate + Glycerone phosphate => D-Fructose 1,6-bisphosphate. D-Fructose 1,6-bisphosphate <=> Glycerone phosphate + D-Glyceraldehyde 3-phosphate (R01068, EC 4.1.2.13). Catalysed by fructose-bisphosphate aldolase, class I: C7I86_09525; fructose-bisphosphate aldolase, class II: fba (C7I86_11595).
6. D-Fructose 1,6-bisphosphate => D-Fructose 6-phosphate. D-Fructose 1,6-bisphosphate + H2O <=> D-Fructose 6-phosphate + Orthophosphate (R00762, EC 3.1.3.11). Catalysed by fructose-1,6-bisphosphatase I: C7I86_09600; fructose-1,6-bisphosphatase II / sedoheptulose-1,7-bisphosphatase: glpX (C7I86_07315).
7. D-Fructose 6-phosphate + D-Glyceraldehyde 3-phosphate <=> D-Erythrose 4-phosphate + D-Xylulose 5-phosphate (R01067, EC 2.2.1.1). Catalysed by transketolase: tkt (C7I86_03805).
8. D-Erythrose 4-phosphate + Glycerone phosphate => Sedoheptulose 1,7-bisphosphate. Sedoheptulose 1,7-bisphosphate <=> Glycerone phosphate + D-Erythrose 4-phosphate (R01829, EC 4.1.2.13). Catalysed by fructose-bisphosphate aldolase, class I: C7I86_09525; fructose-bisphosphate aldolase, class II: fba.
9. From the product of step 7: D-Erythrose 4-phosphate + D-Fructose 6-phosphate => Sedoheptulose 7-phosphate + D-Glyceraldehyde 3-phosphate. Sedoheptulose 7-phosphate + D-Glyceraldehyde 3-phosphate <=> D-Erythrose 4-phosphate + D-Fructose 6-phosphate (R08575, EC 2.2.1.2). Catalysed by transaldolase: tal (C7I86_01225).
10. From the product of step 8: Sedoheptulose 1,7-bisphosphate => Sedoheptulose 7-phosphate. Sedoheptulose 1,7-bisphosphate + H2O <=> Sedoheptulose 7-phosphate + Orthophosphate (R01845, EC 3.1.3.11, 3.1.3.37). Catalysed by fructose-1,6-bisphosphatase II / sedoheptulose-1,7-bisphosphatase: glpX.
11. Sedoheptulose 7-phosphate + D-Glyceraldehyde 3-phosphate <=> D-Ribose 5-phosphate + D-Xylulose 5-phosphate (R01641, EC 2.2.1.1). Catalysed by transketolase: tkt.
12. D-Ribose 5-phosphate <=> D-Ribulose 5-phosphate (R01056, EC 5.3.1.6). Catalysed by ribose 5-phosphate isomerase A: C7I86_12815; ribose 5-phosphate isomerase B: C7I86_09130.
13. From the product of step 11: D-Xylulose 5-phosphate => D-Ribulose 5-phosphate. D-Ribulose 5-phosphate <=> D-Xylulose 5-phosphate (R01529, EC 5.1.3.1). Catalysed by ribulose-phosphate 3-epimerase: C7I86_08100.
14. D-Ribulose 5-phosphate => D-Ribulose 1,5-bisphosphate. ATP + D-Ribulose 5-phosphate <=> ADP + D-Ribulose 1,5-bisphosphate (R01523, EC 2.7.1.19). Catalysed by phosphoribulokinase: C7I86_09805.

## CAM (Crassulacean acid metabolism), dark (module M00168, complete in this genome)
1. Phosphoenolpyruvate + CO2 => Oxaloacetate. Orthophosphate + Oxaloacetate <=> H2O + Phosphoenolpyruvate + CO2 (R00345, EC 4.1.1.31). Catalysed by phosphoenolpyruvate carboxylase: C7I86_09470.
2. Oxaloacetate => (S)-Malate. (S)-Malate + NAD+ <=> Oxaloacetate + NADH + H+ (R00342, EC 1.1.1.37). Catalysed by malate dehydrogenase: mdh (C7I86_13125).

## Modules complete in this genome
  CAM (Crassulacean acid metabolism), dark (M00168)
  Reductive pentose phosphate cycle (Calvin cycle) (M00165)
